Nitrogen metabolism - Bacillus pumilus SH-B9
KEGG pathway bpus00910
Organism: Bacillus pumilus SH-B9 (Prokaryotes > Bacteria > Bacilli > Bacillus)
Genes are placed on KEGG's reference pathway by orthology. The organism may not use every step.
Class: Metabolism > Energy metabolism

The biological process of the nitrogen cycle is a complex interplay among different microorganisms catalyzing different reactions, where nitrogen is found in various oxidation states ranging from +5 in nitrate to -3 in ammonia. The core nitrogen cycle involves four reduction pathways and two oxidation pathways. Nitrogen fixation is the process of reducing atmospheric molecular nitrogen to ammonia, a biologically useful reduced form incorporated into amino acids and other vital compounds. The ability of fixing atmospheric nitrogen by the nitrogenase enzyme complex is present in restricted prokaryotes (diazotrophs). The other reduction pathways are assimilatory nitrate reduction and dissimilatory nitrate reduction both for conversion to ammonia, and denitrification. Denitrification is a respiration in which nitrate or nitrite is reduced as a terminal electron acceptor under low oxygen or anoxic conditions, producing gaseous nitrogen compounds (N2, NO and N2O) to the atmosphere. The two oxidation pathways are nitrification and anaerobic ammonium oxidation (anammox). Nitrification is the oxidation of ammonia (NH3) with oxygen into nitrite followed by the oxidation of nitrite into nitrate. The first step is performed by ammonia-oxidizing microorganisms (e.g., Nitrosomonas and Nitrosococcus) and the second step by nitrite-oxidizing microorganisms (e.g., Nitrobacter). Anammox is a biochemical process of oxidizing ammonium (NH4+) into dinitrogen gas (N2) using nitrite as an electron acceptor. It occurs in the anammoxosome, a membrane bound compartment inside the cytoplasm, of anammox bacteria (e.g., Planctomycetes).

Assimilatory nitrate reduction, nitrate => ammonia (module M00531, partly present)
Step 1: Nitrate => Nitrite. Reaction R00791 or R00794 or R00796 or R00798. No gene is listed for this step.
Step 2: Nitrite => Ammonia. Ammonia + 3 NAD+ + 2 H2O <=> Nitrite + 3 NADH + 3 H+ (R00787, EC 1.7.1.4). Catalysed by nitrite reductase [NAD(P)H] small subunit: UP12_09280; nitrite reductase [NAD(P)H] large subunit: UP12_09285. Alternatively: Ammonia + 3 NADP+ + 2 H2O <=> Nitrite + 3 NADPH + 3 H+ (R00789, EC 1.7.1.4). Catalysed by nitrite reductase [NAD(P)H] small subunit: UP12_09280; nitrite reductase [NAD(P)H] large subunit: UP12_09285.

Further reactions
* Ammonia => L-Glutamine. ATP + L-Glutamate + Ammonia <=> ADP + Orthophosphate + L-Glutamine (R00253, EC 6.3.1.2). Catalysed by glutamine synthetase: UP12_08500.
* L-Glutamate <=> Ammonia. L-Glutamate + NAD+ + H2O <=> 2-Oxoglutarate + Ammonia + NADH + H+ (R00243, EC 1.4.1.2). Catalysed by glutamate dehydrogenase: UP12_10325.
* L-Glutamate <=> Ammonia. L-Glutamate + NADP+ + H2O <=> 2-Oxoglutarate + Ammonia + NADPH + H+ (R00248, EC 1.4.1.13, 1.4.1.4). Catalysed by glutamate dehydrogenase (NADP+): UP12_18020; glutamate synthase (NADPH) large chain: UP12_09295; glutamate synthase (NADPH) small chain: UP12_09290.
* L-Glutamine => L-Glutamate. 2 L-Glutamate + NADP+ <=> L-Glutamine + 2-Oxoglutarate + NADPH + H+ (R00114, EC 1.4.1.13). Catalysed by glutamate synthase (NADPH) large chain: UP12_09295; glutamate synthase (NADPH) small chain: UP12_09290.
* CO2 => HCO3-. HCO3- + H+ <=> CO2 + H2O (R10092, EC 4.2.1.1). Catalysed by carbonic anhydrase: UP12_16170, UP12_13850.
* 2-Nitropropane => Nitrite. Ethylnitronate + Oxygen + Reduced FMN <=> Acetaldehyde + Nitrite + FMN + H2O (R00025, EC 1.13.12.16). Catalysed by nitronate monooxygenase: UP12_14750.
